P1_G9 (Mvgnu/glyclact): Nucleotide Salvage Pathway
Organism: an organism or community that the file does not name
141 reactions and 113 genes.
The model file names no subsystems; reactions are grouped by the subsystem or pathway that their identifiers have in BiGG, VMH, KEGG or MetaCyc, so a group may be only a fragment of its pathway.

- 2',3'-Cyclic UMP + H2O => 3 UMP + H+ in the periplasm. 2',3'-cyclic-nucleotide phosphodiesterase (UMP) (periplasm) (EC 3.1.4.16), encoded by IAELPNJJ_03241.
- 3 UMP + H2O => Phosphate + Uridine in the periplasm. 3'-nucleotidase (UMP) (periplasm) (EC 3.1.3.6), encoded by IAELPNJJ_01154 or IAELPNJJ_03241.
- 2',3'-Cyclic CMP + H2O => 3 CMP + H+ in the periplasm. 2',3'-cyclic-nucleotide phosphodiesterase (CMP) (periplasm) (EC 3.1.4.16), encoded by IAELPNJJ_03241.
- 3 CMP + H2O => Cytidine + Phosphate in the periplasm. 3'-nucleotidase (CMP) (periplasm) (EC 3.1.3.6), encoded by IAELPNJJ_01154 or IAELPNJJ_03241 or IAELPNJJ_03968.
- 2',3'-Cyclic AMP + H2O => 3 AMP + H+ in the periplasm. 2',3'-cyclic-nucleotide phosphodiesterase (AMP) (periplasm) (EC 3.1.4.16), encoded by IAELPNJJ_03241.
- 3 AMP + H2O => Adenosine + Phosphate in the periplasm. 3'-nucleotidase (AMP) (periplasm) (EC 3.1.3.6), encoded by IAELPNJJ_01154 or IAELPNJJ_03241 or IAELPNJJ_03968.
- 2',3'-Cyclic GMP + H2O => Guanosine 3 phosphate + H+ in the periplasm. 2',3'-cyclic-nucleotide phosphodiesterase (GMP) (periplasm) (EC 3.1.4.16), encoded by IAELPNJJ_03241.
- Guanosine 3 phosphate + H2O => Guanosine + Phosphate in the periplasm. 3'-nucleotidase (GMP) (periplasm) (EC 3.1.3.6), encoded by IAELPNJJ_01154 or IAELPNJJ_03241.
- AMP + ATP <=> 2 ADP in the cytosol. Adenylate kinase (EC 2.7.4.3), encoded by IAELPNJJ_01045.
- AMP + GTP <=> ADP + GDP in the cytosol. Adentylate kinase (GTP) (EC 2.7.4.10, 2.7.4.4), encoded by IAELPNJJ_01045.
- ATP => CAMP + Diphosphate in the cytosol. Adenylate cyclase (EC 4.6.1.1), encoded by IAELPNJJ_01444 or IAELPNJJ_02663 or IAELPNJJ_04583.
- CAMP + H2O => AMP + H+ in the cytosol. 3',5'-cyclic-nucleotide phosphodiesterase (EC 3.1.4.17, 3.1.4.53), encoded by IAELPNJJ_02681 or IAELPNJJ_04275 or IAELPNJJ_04668.
- ADPribose + H2O => AMP + 2 H+ + Alpha-D-Ribose 5-phosphate in the cytosol. ADPribose diphosphatase (EC 3.6.1.13), encoded by IAELPNJJ_01733 or IAELPNJJ_02679.
- AMP + H2O => Adenine + Alpha-D-Ribose 5-phosphate in the cytosol. AMP nucleosidase (EC 3.2.2.4), encoded by IAELPNJJ_00365.
- Adenine + H2O + H+ => Hypoxanthine + Ammonium in the cytosol. Adenine deaminase (EC 3.5.4.2), encoded by IAELPNJJ_02526.
- Hypoxanthine + 5-Phospho-alpha-D-ribose 1-diphosphate => IMP + Diphosphate in the cytosol. Hypoxanthine phosphoribosyltransferase (Hypoxanthine) (EC 2.4.2.8), encoded by IAELPNJJ_01282 or IAELPNJJ_03392.
- H2O + IMP => Inosine + Phosphate in the cytosol. 5'-nucleotidase (IMP) (EC 3.1.3.5, 3.1.3.99), encoded by IAELPNJJ_01731 or IAELPNJJ_03968.
- H2O + Inosine => Hypoxanthine + D-Ribose in the cytosol. Inosine hydrolase (EC 3.2.2.1, 3.2.2.2, 3.2.2.8), encoded by IAELPNJJ_03506.
- Inosine + Phosphate <=> Hypoxanthine + Alpha-D-Ribose 1-phosphate in the cytosol. Purine-nucleoside phosphorylase (Inosine) (EC 2.4.2.1, 2.4.2.15), encoded by IAELPNJJ_03545.
- Deoxyinosine + Phosphate <=> 2-Deoxy-D-ribose 1-phosphate + Hypoxanthine in the cytosol. Purine-nucleoside phosphorylase (Deoxyinosine) (EC 2.4.2.1, 2.4.2.4), encoded by IAELPNJJ_03545.
- Deoxyuridine + Phosphate <=> 2-Deoxy-D-ribose 1-phosphate + Uracil in the cytosol. Deoxyuridine phosphorylase (EC 2.4.2.1, 2.4.2.2, 2.4.2.3, 2.4.2.4), encoded by IAELPNJJ_03545 or IAELPNJJ_03547.
- Deoxyadenosine + Phosphate <=> 2-Deoxy-D-ribose 1-phosphate + Adenine in the cytosol. Purine-nucleoside phosphorylase (Deoxyadenosine) (EC 2.4.2.1), encoded by IAELPNJJ_03545.
- Deoxyguanosine + Phosphate <=> 2-Deoxy-D-ribose 1-phosphate + Guanine in the cytosol. Purine-nucleoside phosphorylase (Deoxyguanosine) (EC 2.4.2.1, 2.4.2.4), encoded by IAELPNJJ_03545.
- Phosphate + Thymidine <=> 2-Deoxy-D-ribose 1-phosphate + Thymine in the cytosol. Thymidine phosphorylase (EC 2.4.2.2, 2.4.2.4), encoded by IAELPNJJ_03547.
- Guanine + 5-Phospho-alpha-D-ribose 1-diphosphate => GMP + Diphosphate in the cytosol. Guanine phosphoribosyltransferase (EC 2.4.2.22, 2.4.2.7, 2.4.2.8), encoded by IAELPNJJ_01282 or IAELPNJJ_03392.
- ATP + GMP <=> ADP + GDP in the cytosol. Guanylate kinase (GMP:ATP) (EC 2.7.4.8), encoded by IAELPNJJ_01504.
- GMP + H2O => Guanosine + Phosphate in the cytosol. 5'-nucleotidase (GMP) (EC 3.1.3.5), encoded by IAELPNJJ_00849 or IAELPNJJ_01731 or IAELPNJJ_03968.
- ATP + Guanosine => ADP + GMP + H+ in the cytosol. Guanosine kinase (EC 2.7.1.73), encoded by IAELPNJJ_01042.
- Guanosine + Phosphate <=> Guanine + Alpha-D-Ribose 1-phosphate in the cytosol. Purine-nucleoside phosphorylase (Guanosine) (EC 2.4.2.1, 2.4.2.15), encoded by IAELPNJJ_03545.
- Adenosine + Phosphate <=> Adenine + Alpha-D-Ribose 1-phosphate in the cytosol. Purine-nucleoside phosphorylase (Adenosine) (EC 2.4.2.1), encoded by IAELPNJJ_03545.
- Adenine + 5-Phospho-alpha-D-ribose 1-diphosphate => AMP + Diphosphate in the cytosol. Adenine phosphoribosyltransferase (EC 2.4.2.7, 2.4.2.8), encoded by IAELPNJJ_01051.
- Phosphate + Uridine <=> Alpha-D-Ribose 1-phosphate + Uracil in the cytosol. Pyrimidine-nucleoside phosphorylase (uracil) (EC 2.4.2.2, 2.4.2.3), encoded by IAELPNJJ_04604.
- 5,6-dihydrouracil + NAD+ <=> H+ + NADH + Uracil in the cytosol. Dihydrouracil dehydrogenase (NAD) (EC 1.3.1.1), encoded by IAELPNJJ_02000 or IAELPNJJ_02001 or (IAELPNJJ_02000 and IAELPNJJ_02001).
- 5-Phospho-alpha-D-ribose 1-diphosphate + Uracil => Diphosphate + UMP in the cytosol. Uracil phosphoribosyltransferase (EC 2.4.2.9), encoded by IAELPNJJ_03637.
- H2O + UMP => Phosphate + Uridine in the cytosol. 5'-nucleotidase (UMP) (EC 3.1.3.5), encoded by IAELPNJJ_00849 or IAELPNJJ_03556 or IAELPNJJ_03968.
- ATP + Uridine => ADP + H+ + UMP in the cytosol. Uridine kinase  ATPUridine (EC 2.7.1.213, 2.7.1.48), encoded by IAELPNJJ_02086.
- ATP + UMP <=> ADP + UDP in the cytosol. UMP kinase (EC 2.7.4.14, 2.7.4.22, 2.7.4.4), encoded by IAELPNJJ_00546 or IAELPNJJ_03354.
- GTP + Uridine => GDP + H+ + UMP in the cytosol. Uridine kinase (GTP:Uridine) (EC 2.7.1.48), encoded by IAELPNJJ_02086.
- ATP + Inosine => ADP + H+ + IMP in the cytosol. Insosine kinase (EC 2.7.1.73), encoded by IAELPNJJ_01042.
- 2 ATP + H+ => P1,P4-Bis(5'-adenosyl) tetraphosphate + Diphosphate in the cytosol. Ap4A synthetase (EC 2.7.7), encoded by IAELPNJJ_03802.
- P1,P4-Bis(5'-adenosyl) tetraphosphate + H2O => 2 ADP + 2 H+ in the cytosol. Ap4A hydrolase (EC 3.6.1.41), encoded by IAELPNJJ_00288 or IAELPNJJ_03477.
- ATP + H2O + H+ => ITP + Ammonium in the cytosol. ATP amine hydrolysis (spontaneous) (EC 3.5.4.17, 3.5.4.18), spontaneous (no gene).
- AMP + ITP <=> ADP + IDP in the cytosol. Adentylate kinase (ITP), encoded by IAELPNJJ_01045.
- H2O + ITP => H+ + IDP + Phosphate in the cytosol. Nucleoside-triphosphatase (ITP) (EC 3.6.1.5), encoded by IAELPNJJ_03291 or IAELPNJJ_03536.
- H2O + ITP => H+ + IMP + Diphosphate in the cytosol. Nucleoside triphosphate pyrophosphorylase (itp) (EC 3.6.1.-, 3.6.1.8, 3.6.1.9), encoded by IAELPNJJ_03867.
- Cytosine + H2O + H+ => Ammonium + Uracil in the cytosol. Cytosine deaminase (EC 3.5.4.1), encoded by IAELPNJJ_02484 or IAELPNJJ_03707 or IAELPNJJ_03774.
- ATP + CMP <=> ADP + CDP in the cytosol. Cytidylate kinase (CMP) (EC 2.7.4.14, 2.7.4.25), encoded by IAELPNJJ_00546.
- CDP + H2O => CMP + H+ + Phosphate in the cytosol. CDP phosphohydrolase (EC 3.6.1.5, 3.6.1.6), encoded by IAELPNJJ_01537.
- ATP + CDP <=> ADP + CTP in the cytosol. Nucleoside-diphosphate kinase (ATP:CDP) (EC 2.7.4.6), encoded by IAELPNJJ_01045 or IAELPNJJ_03658.
- CTP + H2O => CDP + H+ + Phosphate in the cytosol. Nucleoside-triphosphatase (CTP) (EC 3.6.1.15, 3.6.1.5), encoded by IAELPNJJ_01510 or IAELPNJJ_03291.
- CDP + H+ + Phosphoenolpyruvate => CTP + Pyruvate in the cytosol. Pyruvate kinase(4) (EC 2.7.1.40), encoded by IAELPNJJ_00307.
- CTP + H2O => CMP + H+ + Diphosphate in the cytosol. Nucleoside triphosphate pyrophosphorylase (ctp) (EC 3.6.1.65, 3.6.1.8, 3.6.1.9), encoded by IAELPNJJ_00218 or IAELPNJJ_03938.
- CTP + Reduced thioredoxin => DCTP + H2O + Oxidized thioredoxin in the cytosol. Ribonucleoside triphosphate reductase  CTP (EC 1.17.4.2), encoded by IAELPNJJ_04342.
- DCTP + H2O + H+ => DUTP + Ammonium in the cytosol. DCTP deaminase (EC 3.5.4.13), encoded by IAELPNJJ_02087.
- DUTP + H2O => DUMP + H+ + Diphosphate in the cytosol. DUTP diphosphatase (EC 3.6.1.-, 3.6.1.23, 3.6.1.9), encoded by IAELPNJJ_01513 or IAELPNJJ_01897.
- DUMP + H2O => Deoxyuridine + Phosphate in the cytosol. 5'-nucleotidase (dUMP) (EC 3.1.3.5, 3.1.3.89), encoded by IAELPNJJ_01862 or IAELPNJJ_03556 or IAELPNJJ_03968.
- ATP + Deoxyuridine => ADP + DUMP + H+ in the cytosol. Deoxyuridine kinase (ATP:Deoxyuridine) (EC 2.7.1.145, 2.7.1.21), encoded by IAELPNJJ_02113.
- DUMP + 5,10-Methylenetetrahydrofolate => 7,8-Dihydrofolate + DTMP in the cytosol. Thymidylate synthase (EC 2.1.1.45), encoded by IAELPNJJ_03748.
- ATP + DTMP <=> ADP + DTDP in the cytosol. DTMP kinase (EC 2.7.4.12, 2.7.4.13, 2.7.4.9), encoded by IAELPNJJ_00370.
- ATP + DTDP <=> ADP + DTTP in the cytosol. Nucleoside-diphosphate kinase (ATP:dTDP) (EC 2.7.4.6), encoded by IAELPNJJ_01045 or IAELPNJJ_03658.
- DTTP + H2O => DTMP + H+ + Diphosphate in the cytosol. Nucleoside triphosphate pyrophosphorylase (dttp) (EC 3.6.1.19, 3.6.1.9), encoded by IAELPNJJ_01897 or IAELPNJJ_02457 or IAELPNJJ_03938.
- DTMP + H2O => Phosphate + Thymidine in the cytosol. 5'-nucleotidase (dTMP) (EC 3.1.3.35, 3.1.3.5, 3.1.3.89), encoded by IAELPNJJ_01862 or IAELPNJJ_03556 or IAELPNJJ_03968.
- ATP + Thymidine => ADP + DTMP + H+ in the cytosol. Thymidine kinase (ATP:thymidine) (EC 2.7.1.145, 2.7.1.21), encoded by IAELPNJJ_02113.
- DTDP + H+ + Phosphoenolpyruvate => DTTP + Pyruvate in the cytosol. RE2954, encoded by IAELPNJJ_00307.
- ATP + DUMP <=> ADP + DUDP in the cytosol. Uridylate kinase (dUMP) (EC 2.7.4.13, 2.7.4.4, 2.7.4.9), encoded by IAELPNJJ_03354.
- ATP + DUDP <=> ADP + DUTP in the cytosol. Nucleoside-diphosphate kinase (ATP:dUDP) (EC 2.7.4.6), encoded by IAELPNJJ_01045 or IAELPNJJ_03658.
- ATP + DCDP <=> ADP + DCTP in the cytosol. Nucleoside-diphosphate kinase (ATP:dCDP) (EC 2.7.4.6), encoded by IAELPNJJ_01045 or IAELPNJJ_03658.
- DCTP + H2O => DCMP + H+ + Diphosphate in the cytosol. Nucleoside triphosphate pyrophosphorylase (dctp) (EC 3.6.1.12, 3.6.1.65, 3.6.1.9), encoded by IAELPNJJ_00218 or IAELPNJJ_01897 or IAELPNJJ_03938.
- ATP + DCMP <=> ADP + DCDP in the cytosol. Cytidylate kinase (dCMP) (EC 2.7.4.13, 2.7.4.14, 2.7.4.25), encoded by IAELPNJJ_00546.
- DCMP + H2O => Deoxycytidine + Phosphate in the cytosol. 5'-nucleotidase (dCMP) (EC 3.1.3.5, 3.1.3.89), encoded by IAELPNJJ_01862 or IAELPNJJ_03968.
- Deoxycytidine + H2O + H+ => Deoxyuridine + Ammonium in the cytosol. Deoxycytidine deaminase (EC 3.5.4.5), encoded by IAELPNJJ_02004.
- CTP + Flavodoxin (reduced) - obsolete => DCTP + Flavodoxin (oxidized) - obsolete + H2O in the cytosol. Ribonucleoside-triphosphate reductase (CTP) (flavodoxin), encoded by IAELPNJJ_00833 or (IAELPNJJ_00833 and IAELPNJJ_03194) or (IAELPNJJ_03194 and IAELPNJJ_03807) or (IAELPNJJ_00833 and IAELPNJJ_03194 and IAELPNJJ_03195 and IAELPNJJ_04108) or (IAELPNJJ_03194 and IAELPNJJ_03195 and IAELPNJJ_03807 and IAELPNJJ_04108).
- CDP + Reduced thioredoxin => DCDP + H2O + Oxidized thioredoxin in the cytosol. Ribonucleoside-diphosphate reductase (CDP) (EC 1.17.4.1), encoded by IAELPNJJ_00456 or IAELPNJJ_01019 or IAELPNJJ_04342 or (IAELPNJJ_01912 and IAELPNJJ_01913) or (IAELPNJJ_04340 and IAELPNJJ_04341) or (IAELPNJJ_01912 and IAELPNJJ_01913 and IAELPNJJ_03731) or (IAELPNJJ_01912 and IAELPNJJ_01913 and IAELPNJJ_04559).
- CDP + Glutaredoxin (reduced) => DCDP + Glutaredoxin (oxidized) + H2O in the cytosol. Ribonucleoside-diphosphate reductase (CDP) (glutaredoxin), encoded by IAELPNJJ_00592 or IAELPNJJ_04340 or IAELPNJJ_04649 or (IAELPNJJ_00592 and IAELPNJJ_04340) or (IAELPNJJ_01541 and IAELPNJJ_04340) or (IAELPNJJ_04340 and IAELPNJJ_04341) or (IAELPNJJ_04340 and IAELPNJJ_04649) or (IAELPNJJ_00592 and IAELPNJJ_04340 and IAELPNJJ_04341) or (IAELPNJJ_01541 and IAELPNJJ_04340 and IAELPNJJ_04341) or (IAELPNJJ_04340 and IAELPNJJ_04341 and IAELPNJJ_04649).
- 2 GTP => Cyclic diguanosine monophosphate + 2 Diphosphate in the cytosol. Diguanylate cyclase, encoded by IAELPNJJ_00256 or IAELPNJJ_00265 or IAELPNJJ_00964 or IAELPNJJ_01152 or IAELPNJJ_01198 or IAELPNJJ_01725 or IAELPNJJ_02206 or IAELPNJJ_02394 or IAELPNJJ_02489 or IAELPNJJ_03064 or IAELPNJJ_04181 or IAELPNJJ_04275 or IAELPNJJ_04396 or IAELPNJJ_04491 or IAELPNJJ_04492 or IAELPNJJ_04671.
- GTP + H2O + H+ => Ammonium + XTP in the cytosol. GTP amine hydrolysis (spontaneous), spontaneous (no gene).
- H2O + XTP => H+ + Diphosphate + Xanthosine 5'-phosphate in the cytosol. Nucleoside triphosphate pyrophosphorylase (xtp) (EC 3.6.1.-, 3.6.1.66), encoded by IAELPNJJ_03867.
- H2O + Xanthosine 5'-phosphate => Phosphate + Xanthosine in the cytosol. 5'-nucleotidase (XMP) (EC 3.1.3.5), encoded by IAELPNJJ_03968.
- H2O + Xanthosine => D-Ribose + Xanthine in the cytosol. Xanthosine hydrolase (EC 3.2.2.1), encoded by IAELPNJJ_03506.
- 5-Phospho-alpha-D-ribose 1-diphosphate + Xanthine => Diphosphate + Xanthosine 5'-phosphate in the cytosol. Xanthine phosphoribosyltransferase (EC 2.4.2.22, 2.4.2.8), encoded by IAELPNJJ_01282.
- GTP => 3',5'-Cyclic GMP + Diphosphate in the cytosol. Guanylate cyclase (EC 4.6.1.1, 4.6.1.2), encoded by IAELPNJJ_02207 or IAELPNJJ_02453 or IAELPNJJ_04429 or IAELPNJJ_04533.
- 3',5'-Cyclic GMP + H2O => GMP + H+ in the cytosol. 3',5'-cyclic-nucleotide phosphodiesterase (EC 3.1.4.17, 3.1.4.35), encoded by IAELPNJJ_00964 or IAELPNJJ_02085 or IAELPNJJ_03007 or IAELPNJJ_04275.
- 5-Phosphoguanylyl(3->5)guanosine + H2O => 2 GMP + H+ in the cytosol. Linear diguanylate phosphodiesterase, encoded by IAELPNJJ_02160.
- GDP + H2O => GMP + H+ + Phosphate in the cytosol. Nucleoside diphosphatase  GDP (EC 3.6.1.42, 3.6.1.5, 3.6.1.6), encoded by IAELPNJJ_01537 or IAELPNJJ_02935.
- H2O + UDP => H+ + Phosphate + UMP in the cytosol. Nucleoside diphosphatase  UDP (EC 3.1.3.2, 3.6.1.5, 3.6.1.6, 3.6.1.9), encoded by IAELPNJJ_01537.
- ATP + GDP <=> ADP + GTP in the cytosol. Nucleoside-diphosphate kinase (ATP:GDP) (EC 2.7.4.6), encoded by IAELPNJJ_01045 or IAELPNJJ_03658.
- ATP + UDP <=> ADP + UTP in the cytosol. Nucleoside-diphosphate kinase (ATP:UDP) (EC 2.7.4.6), encoded by IAELPNJJ_01045 or IAELPNJJ_03658.
- H2O + UTP => H+ + Diphosphate + UMP in the cytosol. Nucleoside triphosphate pyrophosphorylase (utp) (EC 3.6.1.8, 3.6.1.9), encoded by IAELPNJJ_02457 or IAELPNJJ_03938.
- Reduced thioredoxin + UTP => DUTP + H2O + Oxidized thioredoxin in the cytosol. Ribonucleoside triphosphate reductase  UTP (EC 1.17.4.2), encoded by IAELPNJJ_04342.
- Flavodoxin (reduced) - obsolete + UTP => DUTP + Flavodoxin (oxidized) - obsolete + H2O in the cytosol. Ribonucleoside-triphosphate reductase (UTP) (flavodoxin), encoded by IAELPNJJ_00833 or (IAELPNJJ_00833 and IAELPNJJ_03194) or (IAELPNJJ_03194 and IAELPNJJ_03807) or (IAELPNJJ_00833 and IAELPNJJ_03194 and IAELPNJJ_03195 and IAELPNJJ_04108) or (IAELPNJJ_03194 and IAELPNJJ_03195 and IAELPNJJ_03807 and IAELPNJJ_04108).
- ATP + H+ + Nicotinate D-ribonucleotide <=> Deamino-NAD+ + Diphosphate in the cytosol. Nicotinate-nucleotide adenylyltransferase (EC 2.7.7.1, 2.7.7.18), encoded by IAELPNJJ_00877.
- H2O + Xanthosine 5'-phosphate => Phosphate + Xanthosine in the periplasm. 5'-nucleotidase (XMP) (EC 3.1.3.5), encoded by IAELPNJJ_01039 or IAELPNJJ_04280.
- H2O + IMP => Inosine + Phosphate in the periplasm. 5'-nucleotidase (IMP) (EC 3.1.3.5, 3.1.3.99), encoded by IAELPNJJ_01039 or IAELPNJJ_04280.
- DIMP C10H12N4O7P + H2O => Deoxyinosine + Phosphate in the periplasm. 5'-nucleotidase (dIMP) (periplasm), encoded by IAELPNJJ_01039 or IAELPNJJ_04280.
- DUMP + H2O => Deoxyuridine + Phosphate in the periplasm. 5'-nucleotidase (dUMP) (EC 3.1.3.5, 3.1.3.89), encoded by IAELPNJJ_01039 or IAELPNJJ_04280.
- H2O + UMP => Phosphate + Uridine in the periplasm. 5'-nucleotidase (UMP) (EC 3.1.3.5), encoded by IAELPNJJ_01039 or IAELPNJJ_01154 or IAELPNJJ_04280.
- DCMP + H2O => Deoxycytidine + Phosphate in the periplasm. 5'-nucleotidase (dCMP) (EC 3.1.3.5, 3.1.3.89), encoded by IAELPNJJ_01039 or IAELPNJJ_04280.
- CMP + H2O => Cytidine + Phosphate in the cytosol. 5'-nucleotidase (CMP) (EC 3.1.3.5, 3.1.3.91), encoded by IAELPNJJ_00849 or IAELPNJJ_03968.
- Cytidine + H2O + H+ => Ammonium + Uridine in the cytosol. Cytidine deaminase (EC 3.5.4.5), encoded by IAELPNJJ_02004.
- ATP + Cytidine => ADP + CMP + H+ in the cytosol. ATP:cytidine 5'-phosphotransferase (EC 2.7.1.213, 2.7.1.48), encoded by IAELPNJJ_02086.
- Cytidine + GTP => CMP + GDP + H+ in the cytosol. Cytidine kinase (GTP) (EC 2.7.1.213, 2.7.1.48), encoded by IAELPNJJ_02086.
- CMP + H2O => Cytidine + Phosphate in the periplasm. 5'-nucleotidase (CMP) (EC 3.1.3.5, 3.1.3.91), encoded by IAELPNJJ_01039 or IAELPNJJ_01154 or IAELPNJJ_04280.
- DTMP + H2O => Phosphate + Thymidine in the periplasm. 5'-nucleotidase (dTMP) (EC 3.1.3.35, 3.1.3.5, 3.1.3.89), encoded by IAELPNJJ_01039 or IAELPNJJ_04280.
- DAMP + H2O => Deoxyadenosine + Phosphate in the periplasm. 5'-nucleotidase (dAMP) (EC 3.1.3.5, 3.1.3.89), encoded by IAELPNJJ_01039 or IAELPNJJ_04280.
- AMP + H2O => Adenosine + Phosphate in the cytosol. 5'-nucleotidase (AMP) (EC 3.1.3.5), encoded by IAELPNJJ_00849 or IAELPNJJ_01731 or IAELPNJJ_03968.
- Adenosine + H2O + H+ => Inosine + Ammonium in the cytosol. Adenosine deaminase (EC 3.5.4.4), encoded by IAELPNJJ_02423.
- Adenosine + ATP => ADP + AMP + H+ in the cytosol. Adenosine kinase (EC 2.7.1.20, 2.7.1.74), encoded by IAELPNJJ_01045.
- AMP + H2O => Adenosine + Phosphate in the periplasm. 5'-nucleotidase (AMP) (EC 3.1.3.5), encoded by IAELPNJJ_01039 or IAELPNJJ_01154 or IAELPNJJ_04280.
- DGMP + H2O => Deoxyguanosine + Phosphate in the periplasm. 5'-nucleotidase (dGMP) (EC 3.1.3.5, 3.1.3.89), encoded by IAELPNJJ_01039 or IAELPNJJ_04280.
- GMP + H2O => Guanosine + Phosphate in the periplasm. 5'-nucleotidase (GMP) (EC 3.1.3.5), encoded by IAELPNJJ_01039 or IAELPNJJ_01154 or IAELPNJJ_04280.
- GTP + H2O => GDP + H+ + Phosphate in the cytosol. Nucleoside-triphosphatase (GTP) (EC 3.6.1.15, 3.6.1.5, 3.6.5.1, 3.6.5.2, 3.6.5.3, 3.6.5.4, 3.6.5.5, 3.6.5.6), encoded by IAELPNJJ_01559 or IAELPNJJ_01776 or IAELPNJJ_01967 or IAELPNJJ_03084 or IAELPNJJ_03278 or IAELPNJJ_03291 or IAELPNJJ_03832 or IAELPNJJ_04024 or (IAELPNJJ_01776 and IAELPNJJ_04177).
- GTP + H2O => GDP + H+ + Phosphate in the periplasm. Nucleoside-triphosphatase (GTP) (periplasm) (EC 3.6.1.15, 3.6.1.5, 3.6.5.1, 3.6.5.2, 3.6.5.3, 3.6.5.4, 3.6.5.5, 3.6.5.6), encoded by IAELPNJJ_02247.
- GTP + H2O => GMP + H+ + Diphosphate in the cytosol. Nucleoside triphosphate pyrophosphorylase (gtp) (EC 3.6.1.-, 3.6.1.8, 3.6.1.9), encoded by IAELPNJJ_03424 or IAELPNJJ_03938.
- ATP + H2O => AMP + H+ + Diphosphate in the cytosol. Nucleoside triphosphate pyrophosphorylase (atp) (EC 3.6.1.8, 3.6.1.9), encoded by IAELPNJJ_00551 or IAELPNJJ_03938.
- GTP + H2O => Guanosine + Inorganic triphosphate in the cytosol. Nucleoside triphosphate tripolyhydrolase, encoded by IAELPNJJ_03365.
- H+ + Phosphoenolpyruvate + UDP => Pyruvate + UTP in the cytosol. Pyruvate kinase(2) (EC 2.7.1.40), encoded by IAELPNJJ_00307.
- GDP + H+ + Phosphoenolpyruvate => GTP + Pyruvate in the cytosol. Pyruvate kinase(3) (EC 2.7.1.40), encoded by IAELPNJJ_00307.
- ADP + Reduced thioredoxin => DADP + H2O + Oxidized thioredoxin in the cytosol. Ribonucleoside-diphosphate reductase (ADP) (EC 1.17.4.1), encoded by IAELPNJJ_00456 or IAELPNJJ_01019 or IAELPNJJ_04342 or (IAELPNJJ_01912 and IAELPNJJ_01913) or (IAELPNJJ_04340 and IAELPNJJ_04341) or (IAELPNJJ_01912 and IAELPNJJ_01913 and IAELPNJJ_03731) or (IAELPNJJ_01912 and IAELPNJJ_01913 and IAELPNJJ_04559).
- ATP + DAMP <=> ADP + DADP in the cytosol. Deoxyadenylate kinase (EC 2.7.4.11, 2.7.4.13, 2.7.4.3), encoded by IAELPNJJ_01045.
- ATP + DADP <=> ADP + DATP in the cytosol. Nucleoside-diphosphate kinase (ATP:dADP) (EC 2.7.4.6), encoded by IAELPNJJ_01045 or IAELPNJJ_03658.
- DATP + H2O + H+ => DITP(4-) + Ammonium in the cytosol. DATP amine hydrolysis (spontaneous), spontaneous (no gene).
- DITP(4-) + H2O => DIDP; 2'-deoxyinosine-5'-diphosphate(3-) + H+ + Phosphate in the cytosol. Nucleoside-triphosphatase (dITP), encoded by IAELPNJJ_03536.
- DITP(4-) + H2O => DIMP C10H12N4O7P + H+ + Diphosphate in the cytosol. Nucleoside triphosphate pyrophosphorylase (ditp) (EC 3.6.1.-, 3.6.1.66), encoded by IAELPNJJ_03867.
- DIMP C10H12N4O7P + H2O => Deoxyinosine + Phosphate in the cytosol. 5'-nucleotidase (dIMP), encoded by IAELPNJJ_01731 or IAELPNJJ_01862 or IAELPNJJ_03968.
- DATP + H2O => DAMP + H+ + Diphosphate in the cytosol. Nucleoside triphosphate pyrophosphorylase (datp) (EC 3.6.1.19, 3.6.1.9), encoded by IAELPNJJ_02927 or IAELPNJJ_03938.
- DAMP + H2O => Deoxyadenosine + Phosphate in the cytosol. 5'-nucleotidase (dAMP) (EC 3.1.3.5, 3.1.3.89), encoded by IAELPNJJ_01862 or IAELPNJJ_03968.
- Deoxyadenosine + H2O + H+ => Deoxyinosine + Ammonium in the cytosol. Deoxyadenosine deaminase (EC 3.5.4.4), encoded by IAELPNJJ_02423.
- ADP + Glutaredoxin (reduced) => DADP + Glutaredoxin (oxidized) + H2O in the cytosol. Ribonucleoside-diphosphate reductase (ADP) (glutaredoxin), encoded by IAELPNJJ_00592 or IAELPNJJ_04340 or IAELPNJJ_04649 or (IAELPNJJ_00592 and IAELPNJJ_04340) or (IAELPNJJ_01541 and IAELPNJJ_04340) or (IAELPNJJ_04340 and IAELPNJJ_04341) or (IAELPNJJ_04340 and IAELPNJJ_04649) or (IAELPNJJ_00592 and IAELPNJJ_04340 and IAELPNJJ_04341) or (IAELPNJJ_01541 and IAELPNJJ_04340 and IAELPNJJ_04341) or (IAELPNJJ_04340 and IAELPNJJ_04341 and IAELPNJJ_04649).
- GDP + Reduced thioredoxin => DGDP + H2O + Oxidized thioredoxin in the cytosol. Ribonucleoside-diphosphate reductase (GDP) (EC 1.17.4.1), encoded by IAELPNJJ_00456 or IAELPNJJ_01019 or IAELPNJJ_04342 or (IAELPNJJ_01912 and IAELPNJJ_01913) or (IAELPNJJ_04340 and IAELPNJJ_04341) or (IAELPNJJ_01912 and IAELPNJJ_01913 and IAELPNJJ_03731) or (IAELPNJJ_01912 and IAELPNJJ_01913 and IAELPNJJ_04559).
- ATP + DGMP <=> ADP + DGDP in the cytosol. Deoxyguanylate kinase (dGMP:ATP) (EC 2.7.4.12, 2.7.4.13, 2.7.4.8), encoded by IAELPNJJ_01504.
- ATP + DGDP <=> ADP + DGTP in the cytosol. Nucleoside-diphosphate kinase (ATP:dGDP) (EC 2.7.4.6), encoded by IAELPNJJ_01045 or IAELPNJJ_03658.
- DGTP + H2O => DGMP + H+ + Diphosphate in the cytosol. Nucleoside triphosphate pyrophosphorylase (dgtp) (EC 3.6.1.-, 3.6.1.19, 3.6.1.9), encoded by IAELPNJJ_03424 or IAELPNJJ_03938.
- DGMP + H2O => Deoxyguanosine + Phosphate in the cytosol. 5'-nucleotidase (dGMP) (EC 3.1.3.5, 3.1.3.89), encoded by IAELPNJJ_01731 or IAELPNJJ_01862 or IAELPNJJ_03968.
- DGTP + H2O => Deoxyguanosine + Inorganic triphosphate in the cytosol. Nucleoside triphosphate tripolyhydrolase (EC 3.1.5.1), encoded by IAELPNJJ_03365.
- GDP + Glutaredoxin (reduced) => DGDP + Glutaredoxin (oxidized) + H2O in the cytosol. Ribonucleoside-diphosphate reductase (GDP) (glutaredoxin), encoded by IAELPNJJ_00592 or IAELPNJJ_04340 or IAELPNJJ_04649 or (IAELPNJJ_00592 and IAELPNJJ_04340) or (IAELPNJJ_01541 and IAELPNJJ_04340) or (IAELPNJJ_04340 and IAELPNJJ_04341) or (IAELPNJJ_04340 and IAELPNJJ_04649) or (IAELPNJJ_00592 and IAELPNJJ_04340 and IAELPNJJ_04341) or (IAELPNJJ_01541 and IAELPNJJ_04340 and IAELPNJJ_04341) or (IAELPNJJ_04340 and IAELPNJJ_04341 and IAELPNJJ_04649).
- Reduced thioredoxin + UDP => DUDP + H2O + Oxidized thioredoxin in the cytosol. Ribonucleoside-diphosphate reductase (UDP) (EC 1.17.4.1), encoded by IAELPNJJ_00456 or IAELPNJJ_01019 or IAELPNJJ_04342 or (IAELPNJJ_01912 and IAELPNJJ_01913) or (IAELPNJJ_04340 and IAELPNJJ_04341) or (IAELPNJJ_01912 and IAELPNJJ_01913 and IAELPNJJ_03731) or (IAELPNJJ_01912 and IAELPNJJ_01913 and IAELPNJJ_04559).
- Glutaredoxin (reduced) + UDP => DUDP + Glutaredoxin (oxidized) + H2O in the cytosol. Ribonucleoside-diphosphate reductase (UDP) (glutaredoxin), encoded by IAELPNJJ_00592 or IAELPNJJ_04340 or IAELPNJJ_04649 or (IAELPNJJ_00592 and IAELPNJJ_04340) or (IAELPNJJ_01541 and IAELPNJJ_04340) or (IAELPNJJ_04340 and IAELPNJJ_04341) or (IAELPNJJ_04340 and IAELPNJJ_04649) or (IAELPNJJ_00592 and IAELPNJJ_04340 and IAELPNJJ_04341) or (IAELPNJJ_01541 and IAELPNJJ_04340 and IAELPNJJ_04341) or (IAELPNJJ_04340 and IAELPNJJ_04341 and IAELPNJJ_04649).
- ATP + Reduced thioredoxin => DATP + H2O + Oxidized thioredoxin in the cytosol. Ribonucleoside triphosphate reductase  ATP (EC 1.17.4.2), encoded by IAELPNJJ_04342.
- ATP + Flavodoxin (reduced) - obsolete => DATP + Flavodoxin (oxidized) - obsolete + H2O in the cytosol. Ribonucleoside-triphosphate reductase (ATP) (flavodoxin), encoded by IAELPNJJ_00833 or (IAELPNJJ_00833 and IAELPNJJ_03194) or (IAELPNJJ_03194 and IAELPNJJ_03807) or (IAELPNJJ_00833 and IAELPNJJ_03194 and IAELPNJJ_03195 and IAELPNJJ_04108) or (IAELPNJJ_03194 and IAELPNJJ_03195 and IAELPNJJ_03807 and IAELPNJJ_04108).
- GTP + Reduced thioredoxin => DGTP + H2O + Oxidized thioredoxin in the cytosol. Ribonucleoside triphosphate reductase  GTP (EC 1.17.4.2), encoded by IAELPNJJ_04342.
- Flavodoxin (reduced) - obsolete + GTP => DGTP + Flavodoxin (oxidized) - obsolete + H2O in the cytosol. Ribonucleoside-triphosphate reductase (GTP) (flavodoxin), encoded by IAELPNJJ_00833 or (IAELPNJJ_00833 and IAELPNJJ_03194) or (IAELPNJJ_03194 and IAELPNJJ_03807) or (IAELPNJJ_00833 and IAELPNJJ_03194 and IAELPNJJ_03195 and IAELPNJJ_04108) or (IAELPNJJ_03194 and IAELPNJJ_03195 and IAELPNJJ_03807 and IAELPNJJ_04108).